Cardiolipin Biosynthesis CL(a-13:0/15:0/15:0/18:2(9Z,11Z)) (SMP0231975)

Organism: Homo sapiens
Category: Metabolite Pathway / Metabolic

Summary
Cardiolipin (CL) is an important component of the inner mitochondrial membrane where it constitutes about 20% of the total lipid composition. It is essential for the optimal function of numerous enzymes that are involved in mitochondrial energy metabolism (Wikipedia). Cardiolipin biosynthesis occurs mainly in the mitochondria, but there also exists an alternative synthesis route for CDP-diacylglycerol that takes place in the endoplasmic reticulum. This second route may supplement this pathway. All membrane-localized enzymes are coloured dark green in the image. First, dihydroxyacetone phosphate (or glycerone phosphate) from glycolysis is used by the cytosolic enzyme glycerol-3-phosphate dehydrogenase [NAD(+)] to synthesize sn-glycerol 3-phosphate. Second, the mitochondrial outer membrane enzyme glycerol-3-phosphate acyltransferase esterifies an acyl-group to the sn-1 position of sn-glycerol 3-phosphate to form 1-acyl-sn-glycerol 3-phosphate (lysophosphatidic acid or LPA). Third, the enzyme 1-acyl-sn-glycerol-3-phosphate acyltransferase converts LPA into phosphatidic acid (PA or 1,2-diacyl-sn-glycerol 3-phosphate) by esterifying an acyl-group to the sn-2 position of the glycerol backbone. PA is then transferred to the inner mitochondrial membrane to continue cardiolipin synthesis. Fourth, magnesium-dependent phosphatidate cytidylyltransferase catalyzes the conversion of PA into CDP-diacylglycerol. Fifth, CDP-diacylglycerol--glycerol-3-phosphate 3-phosphatidyltransferase synthesizes phosphatidylglycerophosphate (PGP). Sixth, phosphatidylglycerophosphatase and protein-tyrosine phosphatase dephosphorylates PGP to form phosphatidylglycerol (PG). Last, cardiolipin synthase catalyzes the synthesis of cardiolipin by transferring a phosphatidyl group from a second CDP-diacylglycerol to PG. It requires a divalent metal cation cofactor.

Reactions among these elements
1. Dihydroxyacetone phosphate + NADH => Glycerol 3-phosphate + NAD; catalyst: Glycerol-3-phosphate dehydrogenase [NAD(+)], cytoplasmic (GPD1)
2. Anteisotridecanoyl-CoA + Glycerol 3-phosphate => Coenzyme A + LysoPA(a-13:0/0:0); catalyst: Glycerol-3-phosphate acyltransferase (GPAM)

Proteins
Glycerol-3-phosphate dehydrogenase [NAD(+)], cytoplasmic (GPD1, P21695); 1-Acyl-sn-glycerol-3-phosphate acyltransferase epsilon (AGPAT5, Q9NUQ2); Phosphatidate cytidylyltransferase 2 (CDS2, O95674); CDP-diacylglycerol--glycerol-3-phosphate 3-phosphatidyltransferase, mitochondrial (PGS1, Q32NB8); Phosphatidylglycerophosphatase and protein-tyrosine phosphatase 1 (PTPMT1, Q8WUK0); Cardiolipin synthase (CRLS1, Q9UJA2); Glycerol-3-phosphate acyltransferase

Genes in the diagram
GPAM

Metabolites
Anteisotridecanoyl-CoA; Coenzyme A; Cytidine monophosphate; Cytidine triphosphate; Dihydroxyacetone phosphate; Glycerol 3-phosphate; Hydrogen Ion; LysoPA(a-13:0/0:0); NAD; NADH; Pentadecanoyl-CoA; PG(16:0/16:0); Phosphate; Pyrophosphate; Water

References
PMID 16678169, PMID 21173190, PMID 22409430, PMID 18238778, PMID 16460752, PMID 24549054, PMID 7772607, PMID 14702039, PMID 17974005